Nitrogen cycle - Klebsiella ornithinolytica B6
KEGG pathway ror01310
Organism: Klebsiella ornithinolytica B6 (Prokaryotes > Bacteria > Enterobacteria > Klebsiella)
Projected from a reference pathway through KEGG orthologs, so not all of it need apply to this organism.
Class: Pathway map

[Dissimilatory nitrate reduction, nitrate => ammonia (module M00530, complete in this genome)]
1. Nitrate => Nitrite. Nitrite + Acceptor + H2O <=> Nitrate + Reduced acceptor (R00798, EC 1.7.99.-). Catalysed by nitrate reductase / nitrite oxidoreductase, alpha subunit: narG (RORB6_03885), narZ (RORB6_06810); nitrate reductase / nitrite oxidoreductase, beta subunit: narH (RORB6_03890), narH (RORB6_06815); assimilatory nitrate reductase catalytic subunit: RORB6_03860; nitrate reductase gamma subunit: RORB6_03900, narV (RORB6_06825). Alternatively: Nitrate + Hydroquinone <=> Nitrite + Quinone + H2O (R09497, EC 1.7.5.1). Catalysed by nitrate reductase / nitrite oxidoreductase, alpha subunit: narG, narZ; nitrate reductase / nitrite oxidoreductase, beta subunit: narH; nitrate reductase gamma subunit: RORB6_03900, narV.
2. Nitrite => Ammonia. Ammonia + 3 NAD+ + 2 H2O <=> Nitrite + 3 NADH + 3 H+ (R00787, EC 1.7.1.15, 1.7.1.4). Catalysed by nitrite reductase [NAD(P)H]: RORB6_03855; nitrite reductase (NADH) large subunit: RORB6_20670; nitrite reductase (NADH) small subunit: nirD (RORB6_20665).

[Modules complete in this genome]
* Assimilatory nitrate reduction, nitrate => ammonia (M00531)
* Dissimilatory nitrate reduction, nitrate => ammonia (M00530)
